Terpenoid backbone biosynthesis in Propionibacterium acnes C1
Subsystem of Path2Models BMID000000142793, a genome-scale metabolic model of Propionibacterium acnes C1. It holds 17 reactions and 12 genes.
The model assigns no subsystems; reactions are grouped by the KEGG pathway of their KEGG reaction, so a group may be only a fragment of its pathway. Arrows are two-way because the pipeline did not curate directions.

1. 1-Deoxy-D-xylulose-5-phosphate pyruvate-lyase (carboxylating) (MNXR1819_i), EC 2.2.1.7
   H(+) + pyruvate + D-glyceraldehyde 3-phosphate ⇌ CO(2) + 1-deoxy-D-xylulose 5-phosphate(2-)  (intracellular)
   Genes: PAC1_05570

2. 1-Deoxy-D-xylulose-5-phosphate isomeroreductase (MNXR1818_i), EC 1.1.1.267
   H(+) + NADPH + 1-deoxy-D-xylulose 5-phosphate(2-) ⇌ 2-C-methyl-D-erythritol 4-phosphate(2-) + NADP(+)  (intracellular)
   Genes: PAC1_07950

3. CTP: 2-C-Methyl-D-erythritol 4-phosphate cytidylyltransferase (MNXR3483_i), EC 2.7.7.60
   H(+) + diphosphate(3-) + 4-CDP-2-C-methyl-D-erythritol(2-) ⇌ H(+) + 2-C-methyl-D-erythritol 4-phosphate(2-) + CTP(3-)  (intracellular)
   Genes: PAC1_01815

4. dimethyallyl diphosphate:NADP+ oxidoreductase (MNXR57608_i), EC 1.17.1.2
   Dimethylallyl diphosphate + H2O + NADP(+) ⇌ H(+) + NADPH + 1-hydroxy-2-methyl-2-(E)-butenyl 4-diphosphate  (intracellular)
   Genes: PAC1_02970

5. (E)-4-hydroxy-3-methylbut-2-en-1-yl-diphosphate:oxidized ferredoxin oxidoreductase (hydrating) (MNXR57061_i), EC 1.17.7.1
   H(+) + 2-C-methyl-D-erythritol 2,4-cyclic diphosphate(2-) + 2 reduced ferredoxin ⇌ 2 oxidized ferredoxin + H2O + 1-hydroxy-2-methyl-2-(E)-butenyl 4-diphosphate  (intracellular)
   Genes: PAC1_07930

6. R08210 (MNXR55241_i), EC 1.17.1.2
   Dimethylallyl diphosphate + H2O + NAD(+) ⇌ H(+) + NADH(2-) + 1-hydroxy-2-methyl-2-(E)-butenyl 4-diphosphate  (intracellular)
   Genes: PAC1_02970

7. isopentenyl-diphosphate:NAD(P)+ oxidoreductase (MNXR57060_i), EC 1.17.1.2
   H2O + NADP(+) + Isopentenyl diphosphate ⇌ H(+) + NADPH + 1-hydroxy-2-methyl-2-(E)-butenyl 4-diphosphate  (intracellular)
   Genes: PAC1_02970

8. isopentenyl-diphosphate:NAD+ oxidoreductase (MNXR55660_i), EC 1.17.1.2
   H2O + NAD(+) + Isopentenyl diphosphate ⇌ H(+) + NADH(2-) + 1-hydroxy-2-methyl-2-(E)-butenyl 4-diphosphate  (intracellular)
   Genes: PAC1_02970

9. ATP:4-(Cytidine 5'-diphospho)-2-C-methyl-D-erythritol 2-phosphotransferase (MNXR1102_i), EC 2.7.1.148
   H(+) + 4-CDP-2-C-methyl-D-erythritol 2-phosphate + ADP ⇌ 4-CDP-2-C-methyl-D-erythritol(2-) + ATP  (intracellular)
   Genes: PAC1_02730

10. 2-Phospho-4-(cytidine 5'-diphospho)-2-C-methyl-D-erythritol CMP-lyase (cyclizing) (MNXR3474_i), EC 4.6.1.12
   4-CDP-2-C-methyl-D-erythritol 2-phosphate ⇌ 2-C-methyl-D-erythritol 2,4-cyclic diphosphate(2-) + CMP  (intracellular)
   Genes: PAC1_01820

11. Isopentenyl-diphosphate delta3-delta2-isomerase (MNXR55657_i), EC 5.3.3.2
   Dimethylallyl diphosphate ⇌ Isopentenyl diphosphate  (intracellular)
   Genes: PAC1_10740

12. GPPSYN-RXN (MNXR55238_i), EC 2.5.1.1, 2.5.1.10, 2.5.1.29
   Dimethylallyl diphosphate + Isopentenyl diphosphate ⇌ Geranyl diphosphate + diphosphate(3-)  (intracellular)
   Genes: PAC1_03805

13. Z-farnesyl diphosphate synthase (MNXR57259_i), EC 2.5.1.68
   3 H(+) + Geranyl diphosphate + Isopentenyl diphosphate ⇌ diphosphate(3-) + (2Z,6E)-Farnesyl diphosphate  (intracellular)
   Genes: PAC1_02935

14. Geranyl-diphosphate:isopentenyl-diphosphate geranyltrans-transferase (MNXR55607_i), EC 2.5.1.1, 2.5.1.10, 2.5.1.29
   Geranyl diphosphate + Isopentenyl diphosphate ⇌ diphosphate(3-) + Farnesyl diphosphate  (intracellular)
   Genes: PAC1_03805

15. (2E,6E)-farnesyl-diphosphate:isopentenyl-diphosphate cistransferase (adding 8 isopentenyl units) (MNXR55990_i), EC 2.5.1.31
   Farnesyl diphosphate + 8 Isopentenyl diphosphate ⇌ 8 diphosphate(3-) + Undecaprenyl diphosphate  (intracellular)
   Genes: PAC1_04965

16. trans,trans-Farnesyl-diphosphate:isopentenyl-diphosphate farnesyltranstransferase (MNXR55435_i), EC 2.5.1.29
   Farnesyl diphosphate + Isopentenyl diphosphate ⇌ diphosphate(3-) + Geranylgeranyl diphosphate  (intracellular)
   Genes: PAC1_03805

17. (2E,6E)-farnesyl-diphosphate:isopentenyl-diphosphate farnesyltranstransferase (adding 4 isopentenyl units) (MNXR57009_i), EC 2.5.1.30
   Farnesyl diphosphate + 4 Isopentenyl diphosphate ⇌ 4 diphosphate(3-) + all-trans-Heptaprenyl diphosphate  (intracellular)
   Genes: PAC1_09820